consensus_com (YunliEricHsieh/IMIC): Reactions with no subsystem (part 44 of 162)
Organism: an organism or community that the file does not name
46886 reactions and 11786 genes.

10760. MNXR148726_c7
   MNXM1 + MNXM10 + MNXM728706 → MNXM8 + MNXM728734  (cytosol_7)
   Genes: HLX49_RS00815 or HLX49_RS03160 or HLX49_RS07370 or HLX49_RS07620 or HLX49_RS08420 or HLX49_RS10385 or HLX49_RS10390 or HLX49_RS02090

10761. MNXR149053_c7
   MNXM1 + MNXM728734 + MNXM731940 → MNXM13 + MNXM728607 + MNXM740696  (cytosol_7)
   Genes: HLX49_RS00815 or HLX49_RS03160 or HLX49_RS07370 or HLX49_RS07620 or HLX49_RS08420 or HLX49_RS10385 or HLX49_RS10390 or HLX49_RS07775 or HLX49_RS07780 or HLX49_RS16155

10762. MNXR152676_c7_r
   MNXM1 + MNXM738702 + MNXM728607 → MNXM5 + MNXM733050  (cytosol_7)
   Genes: HLX49_RS00815 or HLX49_RS03160 or HLX49_RS07370 or HLX49_RS07620 or HLX49_RS08420 or HLX49_RS10385 or HLX49_RS10390 or HLX49_RS11755

10763. MNXR101743_c7
   3 H2O + 3 MNXM5 + MNXM652 → 4 MNXM1 + 3 MNXM738702 + MNXM1485  (cytosol_7)

10764. MNXR101743_c7_r
   4 MNXM1 + 3 MNXM738702 + MNXM1485 → 3 H2O + 3 MNXM5 + MNXM652  (cytosol_7)

10765. MNXR104541_c7
   H2O + MNXM5 + MNXM172 → 2 MNXM1 + MNXM738702 + MNXM25  (cytosol_7)
   Genes: HLX49_RS01000 or HLX49_RS05990 or HLX49_RS06195

10766. MNXR145290_c7
   MNXM1 + MNXM1455 → H2O + MNXM13 + MNXM730763  (cytosol_7)
   Genes: HLX49_RS14185

10767. MNXR146413_c7
   MNXM737787 + MNXM730763 → H2O + MNXM741553 + MNXM739945  (cytosol_7)
   Genes: HLX49_RS10105 or HLX49_RS11695 or HLX49_RS14170 or (HLX49_RS10105 and HLX49_RS14175) or (HLX49_RS14175 and HLX49_RS14170)

10768. MNXR153517_c7_r
   MNXM77 + MNXM739945 → MNXM1106095  (cytosol_7)
   Genes: HLX49_RS02965 or HLX49_RS09530 or HLX49_RS10900 or HLX49_RS10880

10769. MNXR153519_c7
   MNXM1106095 → MNXM77 + MNXM739946  (cytosol_7)
   Genes: HLX49_RS10900

10770. MNXR147145_c7
   H2O + MNXM5 + MNXM739946 → 2 MNXM1 + MNXM738702 + MNXM727604  (cytosol_7)
   Genes: HLX49_RS06010 or HLX49_RS05990 or HLX49_RS14525

10771. MNXR188257_c7
   MNXM1 + MNXM738702 + MNXM1102163 → MNXM5 + MNXM1105941  (cytosol_7)
   Genes: HLX49_RS02930

10772. MNXR189677_c7
   MNXM8 + MNXM1105941 → MNXM1 + MNXM10 + MNXM1102164  (cytosol_7)
   Genes: HLX49_RS02930

10773. MNXR149084_c7
   MNXM1 + MNXM10 + MNXM728724 → MNXM8 + MNXM728548  (cytosol_7)
   Genes: HLX49_RS00815 or HLX49_RS03160 or HLX49_RS07370 or HLX49_RS07620 or HLX49_RS08420 or HLX49_RS10385 or HLX49_RS10390 or HLX49_RS02090

10774. MNXR149091_c7
   MNXM1 + MNXM728548 + MNXM731940 → MNXM13 + MNXM728603 + MNXM740696  (cytosol_7)
   Genes: HLX49_RS00815 or HLX49_RS03160 or HLX49_RS07370 or HLX49_RS07620 or HLX49_RS08420 or HLX49_RS10385 or HLX49_RS10390 or HLX49_RS07775 or HLX49_RS07780 or HLX49_RS16155

10775. MNXR152666_c7_r
   MNXM1 + MNXM738702 + MNXM728603 → MNXM5 + MNXM733097  (cytosol_7)
   Genes: HLX49_RS00815 or HLX49_RS03160 or HLX49_RS07370 or HLX49_RS07620 or HLX49_RS08420 or HLX49_RS10385 or HLX49_RS10390 or HLX49_RS11755

10776. MNXR104650_c7
   3 H2O + 3 MNXM5 + MNXM124865 → 5 MNXM1 + 3 MNXM738702 + MNXM726339  (cytosol_7)
   Genes: HLX49_RS05515 or HLX49_RS05510

10777. MNXR145320_c7
   MNXM1 + MNXM738702 + MNXM726902 → MNXM5 + MNXM1202  (cytosol_7)
   Genes: HLX49_RS00200

10778. MNXR190908_c7
   MNXM1202 → H2O + MNXM1103447  (cytosol_7)
   Genes: HLX49_RS00185

10779. MNXR160174_c7
   4 MNXM1 + MNXM8 + MNXM1103447 + MNXM727276 → MNXM10 + MNXM13 + MNXM1093322  (cytosol_7)

10780. MNXR159546_c7
   MNXM1105936 + MNXM1093322 → 4 MNXM1 + MNXM1105762 + MNXM1104649  (cytosol_7)
   Genes: HLX49_RS00850 or HLX49_RS05980

10781. MNXR125514_c7
   H2O + MNXM1 + MNXM1104649 → MNXM10007  (cytosol_7)
   Genes: HLX49_RS08410

10782. MNXR124968_c7
   MNXM8 + MNXM10007 → 2 MNXM1 + MNXM10 + MNXM1104585  (cytosol_7)
   Genes: HLX49_RS10365

10783. MNXR148945_c7
   MNXM1 + MNXM10 + MNXM728708 → MNXM8 + MNXM726235  (cytosol_7)
   Genes: HLX49_RS00815 or HLX49_RS03160 or HLX49_RS07370 or HLX49_RS07620 or HLX49_RS08420 or HLX49_RS10385 or HLX49_RS10390 or HLX49_RS02090

10784. MNXR148953_c7
   MNXM1 + MNXM726235 + MNXM731940 → MNXM13 + MNXM728615 + MNXM740696  (cytosol_7)
   Genes: HLX49_RS00815 or HLX49_RS03160 or HLX49_RS07370 or HLX49_RS07620 or HLX49_RS08420 or HLX49_RS10385 or HLX49_RS10390 or HLX49_RS07775 or HLX49_RS07780 or HLX49_RS16155

10785. MNXR152663_c7_r
   MNXM1 + MNXM738702 + MNXM728615 → MNXM5 + MNXM728567  (cytosol_7)
   Genes: HLX49_RS00815 or HLX49_RS03160 or HLX49_RS07370 or HLX49_RS07620 or HLX49_RS08420 or HLX49_RS10385 or HLX49_RS10390 or HLX49_RS11755

10786. MNXR106443_c7
   H2O + MNXM5 + MNXM770 → 2 MNXM1 + MNXM738702 + MNXM20  (cytosol_7)
   Genes: HLX49_RS01000 or HLX49_RS00770 or HLX49_RS00710 or HLX49_RS02945 or HLX49_RS06010 or HLX49_RS05990 or HLX49_RS06195 or HLX49_RS12535 or HLX49_RS12975 or HLX49_RS14125 or HLX49_RS14525

10787. MNXR100915_c7
   22 MNXM1 + 15 MNXM738702 + MNXM1104266 + 8 MNXM1106093 → 7 H2O + 15 MNXM5 + MNXM1107708 + 8 MNXM13 + 9 MNXM727276  (cytosol_7)
   Genes: (HLX49_RS04505 and HLX49_RS07780 and HLX49_RS11760 and HLX49_RS11755) or (HLX49_RS02090 and HLX49_RS07775 and HLX49_RS07780 and HLX49_RS11760 and HLX49_RS11755)

10788. MNXR151340_c7
   MNXM3 + MNXM1107708 + MNXM727276 → MNXM11 + MNXM728294 + MNXM1105956  (cytosol_7)
   Genes: HLX49_RS07370 or HLX49_RS07620 or HLX49_RS08420

10789. MNXR135910_c7
   MNXM1105956 → MNXM1104783  (cytosol_7)
   Genes: HLX49_RS07305

10790. MNXR135910_c7_r
   MNXM1104783 → MNXM1105956  (cytosol_7)
   Genes: HLX49_RS07305

10791. MNXR180668_c7
   H2O + 2 MNXM1105956 → MNXM1 + MNXM1107708 + MNXM727276  (cytosol_7)

10792. MNXR99246_c7
   8 H2O + 8 MNXM8 + MNXM3 + MNXM1107708 + 9 MNXM727276 + 7 MNXM1105936 → 8 MNXM1 + 8 MNXM10 + MNXM11 + MNXM728294 + 9 MNXM1104266 + 7 MNXM1105762  (cytosol_7)
   Genes: HLX49_RS10365

10793. MNXR149066_c7
   MNXM1 + MNXM10 + MNXM728591 → MNXM8 + MNXM728540  (cytosol_7)
   Genes: HLX49_RS00815 or HLX49_RS03160 or HLX49_RS07370 or HLX49_RS07620 or HLX49_RS08420 or HLX49_RS10385 or HLX49_RS10390 or HLX49_RS02090

10794. MNXR149073_c7
   MNXM1 + MNXM728540 + MNXM731940 → MNXM13 + MNXM728595 + MNXM740696  (cytosol_7)
   Genes: HLX49_RS00815 or HLX49_RS03160 or HLX49_RS07370 or HLX49_RS07620 or HLX49_RS08420 or HLX49_RS10385 or HLX49_RS10390 or HLX49_RS07775 or HLX49_RS07780 or HLX49_RS16155

10795. MNXR152656_c7
   MNXM1 + MNXM738702 + MNXM728595 → MNXM5 + MNXM728731  (cytosol_7)
   Genes: HLX49_RS00815 or HLX49_RS03160 or HLX49_RS07370 or HLX49_RS07620 or HLX49_RS08420 or HLX49_RS10385 or HLX49_RS10390 or HLX49_RS11755

10796. MNXR191121_c7
   MNXM5 + MNXM89661 → MNXM738702 + MNXM20 + MNXM13  (cytosol_7)
   Genes: HLX49_RS05270

10797. MNXR95904_c7
   MNXM20 + MNXM792 → MNXM741173 + MNXM1410  (cytosol_7)

10798. MNXR102248_c7
   H2O + MNXM8 + MNXM1410 → 2 MNXM1 + MNXM10 + MNXM1021  (cytosol_7)
   Genes: HLX49_RS05990

10799. MNXR157832_c7
   MNXM20 + MNXM735438 + MNXM1021 → MNXM13 + MNXM25 + MNXM733232  (cytosol_7)

10800. MNXR162796_c7
   2 MNXM1 + MNXM25 + MNXM1105936 + MNXM12236 → MNXM1105762 + MNXM737340 + MNXM12233  (cytosol_7)
   Genes: HLX49_RS08370 and HLX49_RS08375

10801. MNXR99213_c7
   MNXM1105762 + MNXM509 → MNXM1105936 + MNXM223  (cytosol_7)
   Genes: HLX49_RS08400 or HLX49_RS08405

10802. MNXR99247_c7
   7 H2O + 7 MNXM8 + MNXM3 + 8 MNXM727276 + 6 MNXM1105936 + MNXM1107900 → 7 MNXM1 + 7 MNXM10 + MNXM11 + MNXM728294 + 8 MNXM1104266 + 6 MNXM1105762  (cytosol_7)
   Genes: HLX49_RS10365

10803. MNXR149056_c7
   MNXM1 + MNXM10 + MNXM728716 → MNXM8 + MNXM728621  (cytosol_7)
   Genes: HLX49_RS00815 or HLX49_RS03160 or HLX49_RS07370 or HLX49_RS07620 or HLX49_RS08420 or HLX49_RS10385 or HLX49_RS10390 or HLX49_RS02090

10804. MNXR149063_c7
   MNXM1 + MNXM728621 + MNXM731940 → MNXM13 + MNXM728611 + MNXM740696  (cytosol_7)
   Genes: HLX49_RS00815 or HLX49_RS03160 or HLX49_RS07370 or HLX49_RS07620 or HLX49_RS08420 or HLX49_RS10385 or HLX49_RS10390 or HLX49_RS07775 or HLX49_RS07780 or HLX49_RS16155

10805. MNXR152680_c7_r
   MNXM1 + MNXM738702 + MNXM728611 → MNXM5 + MNXM725897  (cytosol_7)
   Genes: HLX49_RS00815 or HLX49_RS03160 or HLX49_RS07370 or HLX49_RS07620 or HLX49_RS08420 or HLX49_RS10385 or HLX49_RS10390 or HLX49_RS11755

10806. MNXR106650_c7
   MNXM5 + MNXM727276 + MNXM244 → MNXM738702 + MNXM13 + MNXM1104266  (cytosol_7)
   Genes: HLX49_RS00770 or HLX49_RS02945

10807. MNXR145223_c7
   H2O + MNXM1104266 + MNXM1103802 → MNXM1 + MNXM727276 + MNXM1104235  (cytosol_7)
   Genes: HLX49_RS16930

10808. MNXR145225_c7
   MNXM1104235 → MNXM1104266 + MNXM729595  (cytosol_7)
   Genes: HLX49_RS00745

10809. MNXR145260_c7
   MNXM1104266 + MNXM353 → MNXM727276 + MNXM739518  (cytosol_7)
   Genes: HLX49_RS00440 or HLX49_RS00595 or HLX49_RS14605

10810. MNXR190484_c7
   MNXM3 + MNXM727276 + MNXM729595 → MNXM11 + MNXM728294 + MNXM1103802  (cytosol_7)
   Genes: HLX49_RS02795

10811. MNXR106949_c7
   H2O + MNXM1103802 → MNXM1 + MNXM727276 + MNXM729595  (cytosol_7)
   Genes: HLX49_RS00585

10812. MNXR188305_c7
   17 MNXM1 + 12 MNXM738702 + MNXM1104266 + 6 MNXM1106093 → 5 H2O + 12 MNXM5 + MNXM314 + 6 MNXM13 + 7 MNXM727276  (cytosol_7)
   Genes: (HLX49_RS04505 and HLX49_RS07780 and HLX49_RS11760 and HLX49_RS11755) or (HLX49_RS02090 and HLX49_RS07775 and HLX49_RS07780 and HLX49_RS11760 and HLX49_RS11755)

10813. MNXR191004_c7
   MNXM3 + MNXM314 + MNXM727276 → MNXM11 + MNXM728294 + MNXM1104283  (cytosol_7)
   Genes: HLX49_RS07370 or HLX49_RS07620 or HLX49_RS08420

10814. MNXR190984_c7
   H2O + MNXM1104283 → MNXM1 + MNXM314 + MNXM727276  (cytosol_7)
   Genes: HLX49_RS00455

10815. MNXR100923_c7
   19 MNXM1 + 13 MNXM738702 + MNXM1104266 + 7 MNXM1106093 → 6 H2O + 13 MNXM5 + 7 MNXM13 + 8 MNXM727276 + MNXM1107900  (cytosol_7)
   Genes: (HLX49_RS04505 and HLX49_RS07780 and HLX49_RS11760 and HLX49_RS11755) or (HLX49_RS02090 and HLX49_RS07775 and HLX49_RS07780 and HLX49_RS11760 and HLX49_RS11755)

10816. MNXR191012_c7
   MNXM3 + MNXM727276 + MNXM1107900 → MNXM11 + MNXM728294 + MNXM1106135  (cytosol_7)
   Genes: HLX49_RS07370 or HLX49_RS07620 or HLX49_RS08420

10817. MNXR190846_c7
   MNXM1106135 → MNXM1104633  (cytosol_7)
   Genes: HLX49_RS07305

10818. MNXR152824_c7_r
   MNXM1 + MNXM10 + MNXM1104633 → MNXM8 + MNXM1106160  (cytosol_7)
   Genes: HLX49_RS09500 or HLX49_RS09495

10819. MNXR190986_c7
   H2O + MNXM1106160 → MNXM1 + MNXM108 + MNXM727276  (cytosol_7)
   Genes: HLX49_RS00455

10820. MNXR191008_c7
   MNXM3 + MNXM108 + MNXM727276 → MNXM11 + MNXM728294 + MNXM1106160  (cytosol_7)
   Genes: HLX49_RS07370 or HLX49_RS07620 or HLX49_RS08420

10821. MNXR152839_c7
   MNXM735438 + MNXM1106160 → MNXM1104633 + MNXM732620  (cytosol_7)
   Genes: HLX49_RS09500

10822. MNXR190846_c7_r
   MNXM1104633 → MNXM1106135  (cytosol_7)
   Genes: HLX49_RS07305

10823. MNXR151192_c7
   H2O + MNXM1106135 → MNXM1 + MNXM727276 + MNXM1107900  (cytosol_7)
   Genes: HLX49_RS00455

10824. MNXR189688_c7
   20 MNXM1 + 14 MNXM738702 + MNXM1104266 + 7 MNXM1106093 → 6 H2O + 14 MNXM5 + MNXM108 + 7 MNXM13 + 8 MNXM727276  (cytosol_7)
   Genes: HLX49_RS07775 or (HLX49_RS02090 and HLX49_RS07780 and HLX49_RS11760 and HLX49_RS11755) or (HLX49_RS04505 and HLX49_RS07780 and HLX49_RS11760 and HLX49_RS11755)

10825. MNXR153509_c7
   7 H2O + 7 MNXM8 + MNXM3 + MNXM108 + 8 MNXM727276 + 7 MNXM1105936 → 7 MNXM1 + 7 MNXM10 + MNXM11 + MNXM728294 + 8 MNXM1104266 + 7 MNXM1105762  (cytosol_7)
   Genes: HLX49_RS10365

10826. MNXR149075_c7
   MNXM1 + MNXM10 + MNXM733433 → MNXM8 + MNXM728618  (cytosol_7)
   Genes: HLX49_RS00815 or HLX49_RS03160 or HLX49_RS07370 or HLX49_RS07620 or HLX49_RS08420 or HLX49_RS10385 or HLX49_RS10390 or HLX49_RS02090

10827. MNXR149081_c7
   MNXM1 + MNXM728618 + MNXM731940 → MNXM13 + MNXM728599 + MNXM740696  (cytosol_7)
   Genes: HLX49_RS00815 or HLX49_RS03160 or HLX49_RS07370 or HLX49_RS07620 or HLX49_RS08420 or HLX49_RS10385 or HLX49_RS10390 or HLX49_RS07775 or HLX49_RS07780 or HLX49_RS16155

10828. MNXR152659_c7_r
   MNXM1 + MNXM738702 + MNXM728599 → MNXM5 + MNXM733306  (cytosol_7)
   Genes: HLX49_RS00815 or HLX49_RS03160 or HLX49_RS07370 or HLX49_RS07620 or HLX49_RS08420 or HLX49_RS10385 or HLX49_RS10390 or HLX49_RS11755

10829. MNXR106651_c7
   2 H2O + MNXM5 + MNXM1105060 → MNXM1 + MNXM738702 + MNXM741173  (cytosol_7)
   Genes: HLX49_RS01000 or HLX49_RS00710 or HLX49_RS06010 or HLX49_RS05990 or HLX49_RS06195 or HLX49_RS12535 or HLX49_RS14125 or HLX49_RS14525

10830. MNXR100935_c7
   MNXM1 + MNXM1170 → MNXM13 + MNXM1238  (cytosol_7)

10831. MNXR105224_c7
   MNXM1238 → MNXM901  (cytosol_7)

10832. MNXR103434_c7
   MNXM901 → MNXM186  (cytosol_7)
   Genes: HLX49_RS03375

10833. MNXR146555_c7
   MNXM258 + MNXM186 → MNXM739945 + MNXM1107898  (cytosol_7)
   Genes: HLX49_RS15510

10834. MNXR173116_c7
   MNXM1103428 + MNXM1107898 → MNXM1 + MNXM1104559 + MNXM1106095  (cytosol_7)
   Genes: HLX49_RS05295

10835. MNXR189836_c7
   MNXM1 + MNXM73 + MNXM1104559 → MNXM23 + MNXM1103428  (cytosol_7)
   Genes: HLX49_RS05290

10836. MNXR189684_c7
   H2O + MNXM1103428 → MNXM1 + MNXM9 + MNXM1104559  (cytosol_7)
   Genes: HLX49_RS09855 or HLX49_RS10755

10837. MNXR190163_c7_r
   MNXM40333 + MNXM1104559 → MNXM728294 + MNXM1103428  (cytosol_7)

10838. MNXR188549_c7
   H2O + MNXM1103428 → MNXM1 + MNXM11 + MNXM1101868  (cytosol_7)
   Genes: HLX49_RS08590 or HLX49_RS15980

10839. MNXR188253_c7
   H2O + MNXM8 + MNXM1101868 → MNXM1 + MNXM10 + MNXM1104385  (cytosol_7)
   Genes: HLX49_RS14340

10840. MNXR149092_c7
   MNXM1 + MNXM10 + MNXM728711 → MNXM8 + MNXM728536  (cytosol_7)
   Genes: HLX49_RS00815 or HLX49_RS03160 or HLX49_RS07370 or HLX49_RS07620 or HLX49_RS08420 or HLX49_RS10385 or HLX49_RS10390 or HLX49_RS02090

10841. MNXR150904_c7
   MNXM1 + MNXM727276 + MNXM728536 → MNXM1106160 + MNXM740696  (cytosol_7)
   Genes: HLX49_RS09745 and HLX49_RS11760

10842. MNXR151466_c7
   MNXM1 + MNXM1106160 + MNXM66 → MNXM727276 + MNXM732966  (cytosol_7)
   Genes: HLX49_RS11535

10843. MNXR190507_c7
   MNXM727276 + MNXM1104572 → MNXM1104266 + MNXM1106160  (cytosol_7)

10844. MNXR188245_c7
   MNXM1104266 + MNXM1653 → MNXM26 + MNXM1103616  (cytosol_7)

10845. MNXR190571_c7
   MNXM3 + MNXM727276 + MNXM26 → MNXM11 + MNXM728294 + MNXM1104266  (cytosol_7)
   Genes: HLX49_RS02795 or HLX49_RS11070

10846. MNXR188277_c7
   H2O + MNXM732866 + MNXM1104266 → MNXM1 + MNXM727276 + MNXM730929  (cytosol_7)
   Genes: HLX49_RS00205

10847. MNXR145437_c7
   MNXM1 + MNXM3 + MNXM729132 → MNXM11 + MNXM732890  (cytosol_7)
   Genes: HLX49_RS07615

10848. MNXR136150_c7_r
   MNXM1 + MNXM11 + MNXM728294 + MNXM18743 → MNXM3 + MNXM727276 + MNXM8601  (cytosol_7)
   Genes: HLX49_RS00815 or HLX49_RS06820 or HLX49_RS07370 or HLX49_RS07620 or HLX49_RS08420 or HLX49_RS10385 or HLX49_RS10390

10849. MNXR190109_c7
   MNXM3 + MNXM1105935 → MNXM1 + MNXM40333 + MNXM1105999  (cytosol_7)
   Genes: HLX49_RS04395

10850. MNXR190617_c7
   H2O + MNXM1105999 → MNXM26 + MNXM1104065  (cytosol_7)
   Genes: HLX49_RS13005 or HLX49_RS16250

10851. MNXR190527_c7
   MNXM1104266 + MNXM1104065 → MNXM1 + MNXM727276 + MNXM1105999  (cytosol_7)

10852. MNXR152761_c7
   MNXM1105999 → MNXM729920  (cytosol_7)
   Genes: HLX49_RS02210

10853. MNXR146658_c7
   MNXM1101474 + MNXM729920 → MNXM11 + MNXM1104529  (cytosol_7)
   Genes: HLX49_RS04655 and HLX49_RS14750

10854. MNXR151858_c7
   MNXM732761 + MNXM1104529 → MNXM1 + MNXM1102128 + MNXM739668  (cytosol_7)
   Genes: HLX49_RS07170 or HLX49_RS10600

10855. MNXR188966_c7_r
   MNXM1102128 + MNXM1104134 → MNXM1104890 + MNXM734122  (cytosol_7)
   Genes: HLX49_RS10600

10856. MNXR188966_c7
   MNXM1104890 + MNXM734122 → MNXM1102128 + MNXM1104134  (cytosol_7)
   Genes: HLX49_RS10600

10857. MNXR188968_c7_r
   MNXM1102128 + MNXM1103774 → MNXM1104890 + MNXM730462  (cytosol_7)
   Genes: HLX49_RS10600

10858. MNXR146698_c7
   2 MNXM1 + 2 MNXM1104890 + MNXM737082 → 2 MNXM1102128 + MNXM1104084  (cytosol_7)
   Genes: HLX49_RS10600

10859. MNXR146701_c7_r
   MNXM1102128 + MNXM1104136 → MNXM1103903 + MNXM1104890  (cytosol_7)
   Genes: HLX49_RS10600

10860. MNXR145250_c7
   MNXM5 + MNXM1103903 → MNXM1 + MNXM738702 + MNXM730402  (cytosol_7)
   Genes: HLX49_RS10760

10861. MNXR101425_c7
   H2O + MNXM1 + MNXM3509 → MNXM729302 + MNXM386  (cytosol_7)
   Genes: HLX49_RS04810

10862. MNXR146568_c7_r
   MNXM1108138 + MNXM386 → MNXM9 + MNXM420  (cytosol_7)
   Genes: HLX49_RS01180

10863. MNXR146568_c7
   MNXM9 + MNXM420 → MNXM1108138 + MNXM386  (cytosol_7)
   Genes: HLX49_RS01180

10864. MNXR150189_c7
   MNXM1108138 + MNXM1993 → MNXM9 + MNXM6122  (cytosol_7)
   Genes: HLX49_RS01180

10865. MNXR111793_c7
   MNXM3 + MNXM6122 → MNXM40333 + MNXM38120  (cytosol_7)
   Genes: HLX49_RS09560 or HLX49_RS14400 or HLX49_RS14405

10866. MNXR159751_c7
   MNXM40333 + MNXM1093420 → MNXM1 + MNXM738702 + MNXM728294 + MNXM9  (cytosol_7)
   Genes: HLX49_RS12830

10867. MNXR153215_c7
   MNXM1 + MNXM1103718 + MNXM730435 → MNXM11 + MNXM730948  (cytosol_7)

10868. MNXR136151_c7_r
   MNXM1 + MNXM11 + MNXM728294 + MNXM16086 → MNXM3 + MNXM727276 + MNXM8600  (cytosol_7)
   Genes: HLX49_RS00815 or HLX49_RS06820 or HLX49_RS07370 or HLX49_RS07620 or HLX49_RS08420 or HLX49_RS10385 or HLX49_RS10390

10869. MNXR95433_c7
   MNXM3 + MNXM704 → MNXM1 + MNXM40333 + MNXM266  (cytosol_7)
   Genes: HLX49_RS14400

10870. MNXR153595_c7
   MNXM1 + MNXM1091982 → H2O + MNXM511  (cytosol_7)

10871. MNXR153595_c7_r
   H2O + MNXM511 → MNXM1 + MNXM1091982  (cytosol_7)

10872. MNXR153621_c7
   MNXM3 + MNXM1091982 → MNXM9 + MNXM40333 + MNXM511  (cytosol_7)
   Genes: HLX49_RS08005

10873. MNXR103371_c7
   MNXM1 + MNXM40333 + MNXM73 → MNXM3 + MNXM23  (cytosol_7)
   Genes: HLX49_RS05290 or HLX49_RS16165

10874. MNXR102391_c7
   MNXM3 + MNXM23 + MNXM60 → MNXM1 + MNXM9 + MNXM40333 + MNXM46  (cytosol_7)
   Genes: HLX49_RS03865

10875. MNXR101891_c7
   MNXM1 + MNXM738702 + MNXM232 → MNXM5 + MNXM191  (cytosol_7)
   Genes: HLX49_RS00670

10876. MNXR188818_c7
   H2O + MNXM5 + MNXM735171 → MNXM1 + MNXM738702 + MNXM20 + MNXM1106164  (cytosol_7)
   Genes: HLX49_RS06005

10877. MNXR188332_c7
   MNXM1106164 → MNXM1106165  (cytosol_7)
   Genes: HLX49_RS12840

10878. MNXR188332_c7_r
   MNXM1106165 → MNXM1106164  (cytosol_7)
   Genes: HLX49_RS12840

10879. MNXR101254_c7
   MNXM1106164 → MNXM1865  (cytosol_7)
   Genes: HLX49_RS09765

10880. MNXR101254_c7_r
   MNXM1865 → MNXM1106164  (cytosol_7)
   Genes: HLX49_RS09765

10881. MNXR146630_c7
   MNXM3 + MNXM1106164 + MNXM741612 → MNXM1 + MNXM9 + MNXM40333 + MNXM739165  (cytosol_7)
   Genes: HLX49_RS03980

10882. MNXR101892_c7
   MNXM1 + MNXM738702 + MNXM509 → MNXM5 + MNXM223  (cytosol_7)
   Genes: HLX49_RS13940

10883. MNXR99637_c7
   MNXM737340 + MNXM223 → MNXM25 + MNXM509  (cytosol_7)
   Genes: HLX49_RS08380 or HLX49_RS08375

10884. MNXR188878_c7
   MNXM3 + MNXM25 + MNXM727276 → MNXM9 + MNXM1104774 + MNXM40333  (cytosol_7)
   Genes: HLX49_RS04905 or (HLX49_RS04905 and HLX49_RS04910)

10885. MNXR188241_c7
   MNXM1104774 + MNXM353 → MNXM727276 + MNXM820  (cytosol_7)
   Genes: HLX49_RS14605

10886. MNXR190557_c7
   H2O + MNXM727276 → 2 MNXM1 + MNXM1103458 + MNXM373  (cytosol_7)
   Genes: HLX49_RS12655

10887. MNXR190736_c7
   H2O + MNXM1103458 → MNXM728294 + MNXM9  (cytosol_7)
   Genes: HLX49_RS02160

10888. MNXR190279_c7
   H2O + MNXM728294 → MNXM729302 + MNXM1101868  (cytosol_7)
   Genes: HLX49_RS00505

10889. MNXR188527_c7
   H2O + MNXM1101868 → MNXM9 + MNXM1103335  (cytosol_7)
   Genes: HLX49_RS02890

10890. MNXR145303_c7
   H2O + MNXM1103335 → MNXM732487 + MNXM1108051  (cytosol_7)
   Genes: HLX49_RS00945 or HLX49_RS10020 or HLX49_RS10540

10891. MNXR145269_c7
   MNXM732487 + MNXM1104453 → MNXM11 + MNXM1101868  (cytosol_7)
   Genes: HLX49_RS04595

10892. MNXR136152_c7_r
   MNXM1 + MNXM11 + MNXM728294 + MNXM18744 → MNXM3 + MNXM727276 + MNXM8602  (cytosol_7)
   Genes: HLX49_RS00815 or HLX49_RS06820 or HLX49_RS07370 or HLX49_RS07620 or HLX49_RS08420 or HLX49_RS10385 or HLX49_RS10390

10893. MNXR95444_c7
   MNXM3 → MNXM11 + MNXM243  (cytosol_7)
   Genes: HLX49_RS10280

10894. MNXR190476_c7_r
   MNXM11 + MNXM3196 → MNXM1104453 + MNXM1156  (cytosol_7)
   Genes: HLX49_RS04595

10895. MNXR145113_c7
   MNXM1104453 + MNXM733114 → MNXM11 + MNXM1101285  (cytosol_7)
   Genes: HLX49_RS04595

10896. MNXR188121_c7
   MNXM286 + MNXM1101285 → MNXM1103285 + MNXM735047  (cytosol_7)
   Genes: HLX49_RS15895

10897. MNXR146323_c7
   MNXM741334 + MNXM1103285 → H2O + MNXM436 + MNXM729079  (cytosol_7)
   Genes: HLX49_RS09290 and HLX49_RS09280

10898. MNXR95613_c7
   MNXM1 + MNXM73 + MNXM436 → MNXM23 + MNXM344  (cytosol_7)
   Genes: HLX49_RS05290

10899. MNXR188625_c7
   MNXM8 + MNXM23 + MNXM727276 → MNXM10 + MNXM13 + MNXM1104266  (cytosol_7)
   Genes: HLX49_RS15485 or (HLX49_RS16735 and HLX49_RS16750 and HLX49_RS16740) or (HLX49_RS16735 and HLX49_RS16745 and HLX49_RS16750 and HLX49_RS16740)

10900. MNXR135020_c7
   MNXM1 + MNXM10 + MNXM12236 → MNXM8 + MNXM89812  (cytosol_7)
   Genes: HLX49_RS01825 and HLX49_RS09000 and HLX49_RS08990 or HLX49_RS13940

10901. MNXR190573_c7
   MNXM8 + MNXM727276 + MNXM664 → MNXM1 + MNXM10 + MNXM1104266 + MNXM75  (cytosol_7)
   Genes: (HLX49_RS09935 and HLX49_RS09940 and HLX49_RS09930) or (HLX49_RS11470 and HLX49_RS11465 and HLX49_RS11475 and HLX49_RS15485)

10902. MNXR147290_c7
   MNXM1 + MNXM10 + MNXM162559 → MNXM8 + MNXM729096  (cytosol_7)
   Genes: HLX49_RS02090

10903. MNXR95728_c7
   MNXM8 + MNXM3230 → MNXM1 + MNXM10 + MNXM1017  (cytosol_7)
   Genes: HLX49_RS07480

10904. MNXR153111_c7
   MNXM8 + MNXM727276 + MNXM1017 → MNXM1 + MNXM10 + MNXM1104300  (cytosol_7)
   Genes: HLX49_RS06735

10905. MNXR133773_c7
   MNXM1 + MNXM10 + MNXM740100 → MNXM8 + MNXM376  (cytosol_7)
   Genes: HLX49_RS13940

10906. MNXR95732_c7
   H2O + MNXM8 + MNXM736417 → 2 MNXM1 + MNXM10 + MNXM39  (cytosol_7)
   Genes: HLX49_RS11485 or HLX49_RS12950 or HLX49_RS14525 or HLX49_RS15345

10907. MNXR150064_c7
   MNXM1 + MNXM10 + MNXM728719 → MNXM8 + MNXM6439  (cytosol_7)
   Genes: HLX49_RS02090

10908. MNXR150166_c7
   H2O + MNXM6439 → MNXM1 + MNXM236 + MNXM740696  (cytosol_7)

10909. MNXR188491_c7
   MNXM1 + MNXM1104453 + MNXM274 → MNXM11 + MNXM1108016  (cytosol_7)
   Genes: HLX49_RS09885

10910. MNXR188523_c7
   H2O + MNXM1108016 → MNXM9 + MNXM1102169  (cytosol_7)
   Genes: HLX49_RS02890

10911. MNXR188521_c7
   MNXM9 + MNXM1102169 → MNXM1 + MNXM274 + MNXM1103205  (cytosol_7)
   Genes: HLX49_RS06940

10912. MNXR188732_c7
   MNXM761 + MNXM1103205 → MNXM9 + MNXM1104207  (cytosol_7)
   Genes: HLX49_RS01180

10913. MNXR190858_c7
   H2O + MNXM1104207 → MNXM1108051 + MNXM761  (cytosol_7)
   Genes: HLX49_RS10020 or HLX49_RS10540

10914. MNXR190872_c7
   MNXM1102072 + MNXM761 → MNXM1 + MNXM1102167 + MNXM3509  (cytosol_7)

10915. MNXR190872_c7_r
   MNXM1 + MNXM1102167 + MNXM3509 → MNXM1102072 + MNXM761  (cytosol_7)

10916. MNXR152974_c7
   MNXM1102072 + MNXM726864 → MNXM1140 + MNXM733831  (cytosol_7)
   Genes: HLX49_RS10335 or HLX49_RS11360

10917. MNXR152974_c7_r
   MNXM1140 + MNXM733831 → MNXM1102072 + MNXM726864  (cytosol_7)
   Genes: HLX49_RS10335 or HLX49_RS11360

10918. MNXR190674_c7
   MNXM1102072 + MNXM2178 → MNXM1 + MNXM1102167 + MNXM509  (cytosol_7)
   Genes: HLX49_RS09275

10919. MNXR188155_c7_r
   MNXM1 + MNXM1102167 + MNXM300 → MNXM1102072 + MNXM29  (cytosol_7)
   Genes: HLX49_RS09770

10920. MNXR188944_c7
   MNXM738702 + MNXM1102072 + MNXM76 → MNXM1 + MNXM5 + MNXM1103313 + MNXM738804 + MNXM1984 + MNXM828  (cytosol_7)
   Genes: HLX49_RS12360

10921. MNXR152703_c7
   H2O + MNXM1103313 → MNXM168 + MNXM736134  (cytosol_7)
   Genes: HLX49_RS06425

10922. MNXR188451_c7_r
   MNXM168 + MNXM1103415 → MNXM9 + MNXM1101977  (cytosol_7)
   Genes: HLX49_RS04040

10923. MNXR188451_c7
   MNXM9 + MNXM1101977 → MNXM168 + MNXM1103415  (cytosol_7)
   Genes: HLX49_RS04040

10924. MNXR188460_c7
   MNXM1103415 → MNXM737603  (cytosol_7)
   Genes: HLX49_RS03370

10925. MNXR125830_c7
   MNXM737603 → H2O + MNXM162358  (cytosol_7)

10926. MNXR138248_c7
   3 H2O + 2 MNXM8 + MNXM162358 → 4 MNXM1 + 2 MNXM10 + MNXM9 + MNXM39 + MNXM276  (cytosol_7)

10927. MNXR135777_c7
   MNXM1 + MNXM10 + MNXM5959 → MNXM8 + MNXM5679  (cytosol_7)
   Genes: HLX49_RS02090

10928. MNXR135712_c7
   MNXM1 + MNXM731940 + MNXM5679 → MNXM13 + MNXM740696 + MNXM6838  (cytosol_7)
   Genes: HLX49_RS07780 or HLX49_RS16155

10929. MNXR94945_c7
   MNXM1 + MNXM738702 + MNXM6838 → MNXM5 + MNXM5390  (cytosol_7)
   Genes: HLX49_RS11755

10930. MNXR94880_c7
   MNXM5390 → H2O + MNXM5960  (cytosol_7)
   Genes: HLX49_RS04505

10931. MNXR135779_c7
   MNXM1 + MNXM10 + MNXM5960 → MNXM8 + MNXM1469  (cytosol_7)
   Genes: HLX49_RS02090

10932. MNXR135713_c7
   MNXM1 + MNXM731940 + MNXM1469 → MNXM13 + MNXM740696 + MNXM6839  (cytosol_7)
   Genes: HLX49_RS07780 or HLX49_RS16155

10933. MNXR94947_c7
   MNXM1 + MNXM738702 + MNXM6839 → MNXM5 + MNXM6556  (cytosol_7)
   Genes: HLX49_RS11755

10934. MNXR106663_c7
   MNXM5 + MNXM727276 + MNXM244 → MNXM1 + MNXM738702 + MNXM1106093  (cytosol_7)
   Genes: HLX49_RS00770 or HLX49_RS02945

10935. MNXR145554_c7
   MNXM740692 + MNXM1106093 → MNXM727276 + MNXM731937  (cytosol_7)
   Genes: HLX49_RS09745

10936. MNXR96667_c7
   MNXM3 + MNXM727276 + MNXM2555 → MNXM11 + MNXM728294 + MNXM727687  (cytosol_7)
   Genes: HLX49_RS11355

10937. MNXR146535_c7_r
   MNXM11 + MNXM5574 → MNXM1104453 + MNXM740930  (cytosol_7)
   Genes: HLX49_RS04595

10938. MNXR188515_c7
   2 MNXM1 + MNXM1104453 + MNXM555 → MNXM11 + MNXM13 + MNXM1108016  (cytosol_7)
   Genes: HLX49_RS02865

10939. MNXR153057_c7
   MNXM3 + MNXM1104453 → MNXM1 + MNXM11 + MNXM728134  (cytosol_7)
   Genes: HLX49_RS10670

10940. MNXR95841_c7
   MNXM1 + MNXM3 + MNXM355 → MNXM8 + MNXM11  (cytosol_7)
   Genes: HLX49_RS09035 or HLX49_RS16410

10941. MNXR152946_c7
   H2O + MNXM8 + MNXM473 → 2 MNXM1 + MNXM10 + MNXM737265  (cytosol_7)
   Genes: HLX49_RS12975

10942. MNXR135781_c7
   MNXM1 + MNXM10 + MNXM728711 → MNXM8 + MNXM728537  (cytosol_7)
   Genes: HLX49_RS02090

10943. MNXR135714_c7
   MNXM1 + MNXM731940 + MNXM728537 → MNXM13 + MNXM740696 + MNXM3491  (cytosol_7)
   Genes: HLX49_RS07780 or HLX49_RS16155

10944. MNXR152668_c7
   MNXM1 + MNXM738702 + MNXM3491 → MNXM5 + MNXM735183  (cytosol_7)
   Genes: HLX49_RS11755

10945. MNXR147171_c7
   MNXM5 + MNXM727276 + MNXM1017 → MNXM1 + MNXM738702 + MNXM1104300  (cytosol_7)
   Genes: HLX49_RS06735

10946. MNXR150454_c7
   4 MNXM1 + MNXM3 + MNXM1104300 + MNXM60 → MNXM9 + MNXM40333 + MNXM1104259  (cytosol_7)
   Genes: HLX49_RS08250 or HLX49_RS09775

10947. MNXR146314_c7
   MNXM40333 + MNXM741334 → H2O + MNXM729076 + MNXM735047  (cytosol_7)
   Genes: HLX49_RS09280 or HLX49_RS09865 or HLX49_RS10080 or HLX49_RS15045 or (HLX49_RS09290 and HLX49_RS09280)

10948. MNXR146526_c7
   MNXM1 + MNXM738702 + MNXM729076 → MNXM5 + MNXM741334  (cytosol_7)
   Genes: HLX49_RS01345 or HLX49_RS03295 or HLX49_RS08175 or HLX49_RS09865 or HLX49_RS09800 or HLX49_RS10080 or HLX49_RS11580 or HLX49_RS15045 or HLX49_RS16415

10949. MNXR106904_c7
   H2O + MNXM5 + MNXM577 → 2 MNXM1 + MNXM738702 + MNXM164  (cytosol_7)
   Genes: HLX49_RS16110

10950. MNXR190728_c7
   MNXM3 + MNXM727276 + MNXM164 → MNXM11 + MNXM728294 + MNXM1104715  (cytosol_7)
   Genes: HLX49_RS07620 or HLX49_RS10385

10951. MNXR188533_c7
   H2O + MNXM728294 → MNXM9 + MNXM1105760  (cytosol_7)
   Genes: HLX49_RS02890 or HLX49_RS12730 or HLX49_RS14005

10952. MNXR190591_c7
   H2O + MNXM1105760 → MNXM168 + MNXM1108051  (cytosol_7)
   Genes: HLX49_RS00945 or HLX49_RS10020 or HLX49_RS10540

10953. MNXR173173_c7_r
   MNXM168 + MNXM3548 → H2O + MNXM1105760  (cytosol_7)
   Genes: HLX49_RS10020

10954. MNXR133777_c7
   MNXM9 + MNXM1105760 → MNXM168 + MNXM1103205  (cytosol_7)
   Genes: HLX49_RS01175 or HLX49_RS06940

10955. MNXR111790_c7
   MNXM1103205 + MNXM1993 → MNXM9 + MNXM6921  (cytosol_7)
   Genes: HLX49_RS01180

10956. MNXR111792_c7
   MNXM3 + MNXM6921 → MNXM40333 + MNXM6123  (cytosol_7)
   Genes: HLX49_RS06440

10957. MNXR146317_c7
   MNXM40333 + MNXM741334 → H2O + MNXM735047 + MNXM729079  (cytosol_7)
   Genes: HLX49_RS09290 and HLX49_RS09280

10958. MNXR146530_c7
   MNXM1 + MNXM738702 + MNXM729079 → MNXM5 + MNXM741334  (cytosol_7)
   Genes: HLX49_RS16415

10959. MNXR143465_c7
   MNXM5 + MNXM726662 → MNXM1 + MNXM738702 + MNXM730221  (cytosol_7)
   Genes: HLX49_RS10180 or HLX49_RS10190

10960. MNXR102180_c7
   MNXM1 + MNXM1602 → MNXM13 + MNXM404  (cytosol_7)
   Genes: none (spontaneous)

10961. MNXR152695_c7
   MNXM1 + MNXM1024 + MNXM404 → MNXM13 + MNXM730790  (cytosol_7)
   Genes: HLX49_RS11470 or HLX49_RS13680 or HLX49_RS16745 and HLX49_RS13675

10962. MNXR153366_c7_r
   MNXM727276 + MNXM730790 → MNXM1277 + MNXM1104535  (cytosol_7)
   Genes: HLX49_RS16740

10963. MNXR192635_c7
   MNXM1 + MNXM1105937 + MNXM1104535 → MNXM1105762 + MNXM1104459  (cytosol_7)
   Genes: HLX49_RS00850 or HLX49_RS00780 and HLX49_RS09500 or HLX49_RS09495 or HLX49_RS10370

10964. MNXR195395_c7
   MNXM3 + MNXM60 + MNXM1104459 → MNXM1 + MNXM9 + MNXM40333 + MNXM1137668  (cytosol_7)
   Genes: HLX49_RS03865 or HLX49_RS16320 and HLX49_RS08250 and HLX49_RS09775

10965. MNXR195397_c7_r
   H2O + MNXM1137668 → MNXM1104235  (cytosol_7)
   Genes: HLX49_RS03050

10966. MNXR145221_c7
   2 MNXM1 + 2 MNXM738702 + MNXM1104235 → 2 MNXM5 + MNXM727276 + MNXM1105057  (cytosol_7)
   Genes: HLX49_RS02130

10967. MNXR188389_c7
   MNXM1103718 + MNXM1105057 → MNXM1 + MNXM1102191 + MNXM738283  (cytosol_7)
   Genes: HLX49_RS02135

10968. MNXR188730_c7
   MNXM1 + MNXM73 + MNXM1102191 → MNXM23 + MNXM1103718  (cytosol_7)
   Genes: HLX49_RS05290

10969. MNXR188539_c7
   H2O + MNXM1103718 → MNXM1 + MNXM9 + MNXM1102191  (cytosol_7)
   Genes: HLX49_RS08585 or HLX49_RS10755 or HLX49_RS14005

10970. MNXR146329_c7
   MNXM741334 + MNXM1102191 → H2O + MNXM411 + MNXM729079  (cytosol_7)
   Genes: HLX49_RS09290 and HLX49_RS09280

10971. MNXR97053_c7_r
   MNXM40333 + MNXM411 → MNXM3 + MNXM266  (cytosol_7)
   Genes: HLX49_RS01375

10972. MNXR97053_c7
   MNXM3 + MNXM266 → MNXM40333 + MNXM411  (cytosol_7)
   Genes: HLX49_RS01375

10973. MNXR95269_c7_r
   MNXM40333 + MNXM280 → MNXM3 + MNXM26  (cytosol_7)
   Genes: HLX49_RS05395

10974. MNXR189032_c7
   MNXM3 + MNXM26 → MNXM11 + MNXM1103443  (cytosol_7)
   Genes: HLX49_RS02795 or HLX49_RS05890 or HLX49_RS11070

10975. MNXR189030_c7
   MNXM727276 + MNXM1103443 → MNXM1 + MNXM728294 + MNXM1104266  (cytosol_7)
   Genes: HLX49_RS02795 or HLX49_RS05890 or HLX49_RS11070

10976. MNXR188337_c7
   H2O + MNXM1104266 + MNXM69 → MNXM1 + MNXM727276 + MNXM1107192  (cytosol_7)
   Genes: HLX49_RS09355

10977. MNXR101439_c7
   MNXM8 + MNXM1107192 → MNXM1 + MNXM10 + MNXM46  (cytosol_7)
   Genes: HLX49_RS05265 or HLX49_RS10145

10978. MNXR135783_c7
   MNXM1 + MNXM10 + MNXM5961 → MNXM8 + MNXM162372  (cytosol_7)
   Genes: HLX49_RS02090

10979. MNXR135715_c7
   MNXM1 + MNXM731940 + MNXM162372 → MNXM13 + MNXM740696 + MNXM6840  (cytosol_7)
   Genes: HLX49_RS07780 or HLX49_RS16155

10980. MNXR94949_c7
   MNXM1 + MNXM738702 + MNXM6840 → MNXM5 + MNXM6557  (cytosol_7)
   Genes: HLX49_RS11755

10981. MNXR100336_c7
   MNXM5 + MNXM732052 → MNXM1 + MNXM738702 + MNXM392  (cytosol_7)
   Genes: HLX49_RS11605

10982. MNXR188594_c7
   MNXM1 + MNXM1103557 → MNXM13 + MNXM1104823  (cytosol_7)
   Genes: HLX49_RS15940

10983. MNXR142617_c7
   MNXM1 + MNXM730308 → MNXM13 + MNXM146251  (cytosol_7)
   Genes: HLX49_RS14140

10984. MNXR143163_c7
   MNXM146251 → MNXM727978  (cytosol_7)
   Genes: HLX49_RS14145 or HLX49_RS14140

10985. MNXR152226_c7
   H2O + MNXM727978 → MNXM730267  (cytosol_7)

10986. MNXR151677_c7
   MNXM730267 → MNXM23 + MNXM172  (cytosol_7)

10987. MNXR104540_c7
   H2O + MNXM8 + MNXM172 → 2 MNXM1 + MNXM10 + MNXM25  (cytosol_7)
   Genes: HLX49_RS05990

10988. MNXR135787_c7
   MNXM1 + MNXM10 + MNXM5958 → MNXM8 + MNXM728703  (cytosol_7)
   Genes: HLX49_RS02090

10989. MNXR135729_c7
   MNXM1 + MNXM728703 + MNXM732146 → MNXM90511 + MNXM740696  (cytosol_7)
   Genes: HLX49_RS01380 and HLX49_RS05960

10990. MNXR152849_c7
   MNXM1104266 + MNXM740696 → MNXM727276 + MNXM727677  (cytosol_7)
   Genes: HLX49_RS00815 or HLX49_RS03160 or HLX49_RS07370 or HLX49_RS07620 or HLX49_RS07775 or HLX49_RS08420 or HLX49_RS10385 or HLX49_RS10390 and HLX49_RS09750

10991. MNXR153511_c7
   8 H2O + 8 MNXM8 + MNXM3 + MNXM236 + 9 MNXM727276 + 8 MNXM1105936 → 8 MNXM1 + 8 MNXM10 + MNXM11 + MNXM728294 + 9 MNXM1104266 + 8 MNXM1105762  (cytosol_7)
   Genes: HLX49_RS10365

10992. MNXR192071_c7
   MNXM1 + MNXM10 + MNXM1108176 → MNXM8 + MNXM1233  (cytosol_7)
   Genes: HLX49_RS00955 or HLX49_RS10760

10993. MNXR149249_c7
   MNXM1233 + MNXM90093 → MNXM731248 + MNXM3704  (cytosol_7)
   Genes: HLX49_RS03020 and HLX49_RS12405 and HLX49_RS07395 or HLX49_RS03015 or HLX49_RS07390 and HLX49_RS03025 and HLX49_RS12410 or HLX49_RS04370 and HLX49_RS07450 and HLX49_RS10885 or HLX49_RS14080 and HLX49_RS10885 and HLX49_RS10115 and HLX49_RS07450 and HLX49_RS11705 and HLX49_RS04375 or HLX49_RS01125 and HLX49_RS10120 and HLX49_RS10885

10994. MNXR143524_c7_r
   MNXM722989 + MNXM3704 → MNXM1107851 + MNXM90093  (cytosol_7)
   Genes: HLX49_RS00965 and HLX49_RS08835

10995. MNXR143524_c7
   MNXM1107851 + MNXM90093 → MNXM722989 + MNXM3704  (cytosol_7)
   Genes: HLX49_RS00965 and HLX49_RS08835

10996. MNXR149249_c7_r
   MNXM731248 + MNXM3704 → MNXM1233 + MNXM90093  (cytosol_7)
   Genes: HLX49_RS03020 and HLX49_RS12405 and HLX49_RS07395 or HLX49_RS03015 or HLX49_RS07390 and HLX49_RS03025 and HLX49_RS12410 or HLX49_RS04370 and HLX49_RS07450 and HLX49_RS10885 or HLX49_RS14080 and HLX49_RS10885 and HLX49_RS10115 and HLX49_RS07450 and HLX49_RS11705 and HLX49_RS04375 or HLX49_RS01125 and HLX49_RS10120 and HLX49_RS10885

10997. MNXR192071_c7_r
   MNXM8 + MNXM1233 → MNXM1 + MNXM10 + MNXM1108176  (cytosol_7)
   Genes: HLX49_RS00955 or HLX49_RS10760

10998. MNXR111836_c7
   MNXM1 + MNXM10 + MNXM2968 → MNXM8 + MNXM10616  (cytosol_7)
   Genes: HLX49_RS06735

10999. MNXR111836_c7_r
   MNXM8 + MNXM10616 → MNXM1 + MNXM10 + MNXM2968  (cytosol_7)
   Genes: HLX49_RS06735

11000. MNXR104809_c7
   2 MNXM1 + 2 MNXM10 + MNXM617 → 2 MNXM8 + MNXM1103936  (cytosol_7)
   Genes: HLX49_RS00735 or HLX49_RS01010 or HLX49_RS09185 or HLX49_RS10945 or HLX49_RS16670 and HLX49_RS12040

11001. MNXR144502_c7
   MNXM3 + MNXM741173 + MNXM1103936 → MNXM1 + MNXM9 + MNXM40333 + MNXM1103840  (cytosol_7)
   Genes: HLX49_RS08705

11002. MNXR102243_c7
   MNXM1 + MNXM20 → MNXM13 + MNXM172  (cytosol_7)
   Genes: HLX49_RS06835

11003. MNXR145015_c7
   MNXM1 + MNXM738702 + MNXM172 → MNXM5 + MNXM728793  (cytosol_7)
   Genes: HLX49_RS01000 or HLX49_RS02945 or HLX49_RS06010 or HLX49_RS05990 or HLX49_RS06195 or HLX49_RS12535 or HLX49_RS14525

11004. MNXR106982_c7
   H2O + MNXM5 + MNXM371 → 2 MNXM1 + MNXM738702 + MNXM217  (cytosol_7)
   Genes: HLX49_RS16110

11005. MNXR160681_c7
   H2O + MNXM1 + MNXM8 + MNXM803 → MNXM10 + MNXM1094017  (cytosol_7)
   Genes: HLX49_RS16110

11006. MNXR160680_c7
   H2O + MNXM1094017 → 3 MNXM1 + MNXM9 + MNXM26  (cytosol_7)

11007. MNXR103098_c7
   MNXM1 + MNXM730898 → MNXM13 + MNXM373  (cytosol_7)
   Genes: HLX49_RS11855

11008. MNXR190696_c7
   MNXM1 + MNXM3 + MNXM373 → MNXM11 + MNXM1104543  (cytosol_7)
   Genes: HLX49_RS03905

11009. MNXR190944_c7
   MNXM3 + MNXM1104543 → MNXM1 + MNXM727276 + MNXM40333  (cytosol_7)
   Genes: HLX49_RS00100 or HLX49_RS05235

11010. MNXR151441_c7
   MNXM1 + MNXM737312 → H2O + MNXM13 + MNXM730221  (cytosol_7)
   Genes: HLX49_RS06650

11011. MNXR126234_c7_r
   MNXM741173 + MNXM730221 → MNXM20 + MNXM741664  (cytosol_7)
   Genes: HLX49_RS01425 or HLX49_RS10705

11012. MNXR154783_c7
   MNXM20 + MNXM735438 + MNXM1108206 → MNXM13 + MNXM25 + MNXM1091759  (cytosol_7)

11013. MNXR188882_c7
   MNXM25 + MNXM727276 + MNXM1103553 → MNXM9 + MNXM1104774 + MNXM1103285  (cytosol_7)
   Genes: HLX49_RS04905 and HLX49_RS04910

11014. MNXR188119_c7_r
   MNXM40333 + MNXM1103285 → MNXM3 + MNXM1101285  (cytosol_7)
   Genes: HLX49_RS15895

11015. MNXR188143_c7
   H2O + MNXM1101285 → MNXM9 + MNXM1103400  (cytosol_7)
   Genes: HLX49_RS02890 or HLX49_RS12730 or HLX49_RS14005

11016. MNXR145108_c7
   H2O + MNXM1103400 → MNXM1108051 + MNXM733114  (cytosol_7)
   Genes: HLX49_RS00945 or HLX49_RS10540

11017. MNXR146175_c7_r
   MNXM733114 + MNXM1103205 → MNXM9 + MNXM1103400  (cytosol_7)
   Genes: HLX49_RS01175 or HLX49_RS06940

11018. MNXR146175_c7
   MNXM9 + MNXM1103400 → MNXM733114 + MNXM1103205  (cytosol_7)
   Genes: HLX49_RS01175 or HLX49_RS06940

11019. MNXR132656_c7_r
   MNXM732487 + MNXM1103205 → MNXM9 + MNXM1103335  (cytosol_7)
   Genes: HLX49_RS01175 or HLX49_RS06940

11020. MNXR132656_c7
   MNXM9 + MNXM1103335 → MNXM732487 + MNXM1103205  (cytosol_7)
   Genes: HLX49_RS01175 or HLX49_RS06940

11021. MNXR146182_c7_r
   MNXM732487 + MNXM1108138 → MNXM9 + MNXM935  (cytosol_7)
   Genes: HLX49_RS01175 or HLX49_RS06940

11022. MNXR97464_c7
   MNXM3 + MNXM935 → MNXM1 + MNXM40333 + MNXM1922  (cytosol_7)
   Genes: HLX49_RS14405

11023. MNXR102031_c7
   H2O + MNXM1922 → MNXM9 + MNXM935  (cytosol_7)

11024. MNXR146182_c7
   MNXM9 + MNXM935 → MNXM732487 + MNXM1108138  (cytosol_7)
   Genes: HLX49_RS01175 or HLX49_RS06940

11025. MNXR146176_c7_r
   MNXM1108138 + MNXM733114 → MNXM9 + MNXM647  (cytosol_7)
   Genes: HLX49_RS01175 or HLX49_RS06940

11026. MNXR153330_c7
   MNXM3 + MNXM647 → MNXM1 + MNXM40333 + MNXM736654  (cytosol_7)
   Genes: HLX49_RS14405

11027. MNXR103229_c7
   MNXM1 + MNXM7659 → MNXM13 + MNXM733471  (cytosol_7)

11028. MNXR103233_c7
   MNXM1 + MNXM7660 → MNXM13 + MNXM739592  (cytosol_7)

11029. MNXR162568_c7
   MNXM1 + MNXM738702 + MNXM1091872 → MNXM5 + MNXM6020  (cytosol_7)

11030. MNXR146762_c7
   MNXM5 + MNXM737068 → MNXM1 + MNXM738702 + MNXM169454  (cytosol_7)
   Genes: HLX49_RS00955 or HLX49_RS10760

11031. MNXR146751_c7
   MNXM169454 → MNXM731281  (cytosol_7)

11032. MNXR146759_c7
   MNXM3 + MNXM731281 → MNXM1 + MNXM40333 + MNXM186  (cytosol_7)
   Genes: HLX49_RS09205

11033. MNXR106991_c7
   MNXM736417 + MNXM186 → MNXM460 + MNXM739946  (cytosol_7)
   Genes: HLX49_RS14090 or HLX49_RS15510

11034. MNXR97364_c7
   MNXM73 + MNXM460 → MNXM23 + MNXM77  (cytosol_7)
   Genes: (HLX49_RS04165 and HLX49_RS04160) or (HLX49_RS04165 and HLX49_RS04155) or (HLX49_RS04155 and HLX49_RS16390)

11035. MNXR112228_c7
   MNXM23 + MNXM118 → MNXM422 + MNXM1105732  (cytosol_7)
   Genes: HLX49_RS03675

11036. MNXR95618_c7
   MNXM1105732 + MNXM69 → MNXM23 + MNXM29  (cytosol_7)
   Genes: HLX49_RS00895

11037. MNXR104504_c7
   MNXM23 + MNXM737787 → MNXM1105732 + MNXM392  (cytosol_7)
   Genes: HLX49_RS00895